AGORA2 Staphylococcus aureus subsp aureus 103564: genome-scale metabolic model of Staphylococcus aureus subsp aureus 103564 (version 2.01)
AGORA2 reconstructs the metabolism of human-associated microbes: drafts from KBase/ModelSEED refined with the DEMETER pipeline (Heinken et al. 2023, PMID 36658342).

The model has 1393 reactions, 1160 metabolites and 833 genes. Metabolites by compartment: cytosol 999, extracellular space 161.

Subsystems (reactions, genes):
- Transport, extracellular: 185, 155
- Exchange/demand reaction: 178, 111
- Glycerophospholipid metabolism: 160, 22
- Fatty acid synthesis: 124, 11
- Cell wall biosynthesis: 74, 31
- Nucleotide interconversion: 67, 30
- Valine, leucine, and isoleucine metabolism: 33, 26
- Glycolysis/gluconeogenesis: 33, 32
- Arginine and proline metabolism: 25, 26
- Ubiquinone and other terpenoid-quinone biosynthesis: 24, 10
- Folate metabolism: 24, 18
- Pyrimidine synthesis: 23, 14
- Pyruvate metabolism: 22, 26
- Citric acid cycle: 21, 20
- Glycine, serine, alanine, and threonine metabolism: 21, 22
- Pentose phosphate pathway: 20, 18
- Methionine and cysteine metabolism: 19, 21
- Peptide metabolism: 18, 3
- Histidine metabolism: 17, 16
- Reactions with no subsystem: 15, 21
- Vitamin B2 metabolism: 14, 13
- Aminosugar metabolism: 13, 16
- Vitamin B12 metabolism: 11, 3
- CoA synthesis: 11, 11
- Purine synthesis: 11, 11
- Phenylalanine metabolism: 11, 12
- Purine catabolism: 10, 9
- Heme synthesis: 10, 10
- Pyrimidine catabolism: 10, 4
- NAD metabolism: 10, 8
- Galactose metabolism: 9, 6
- Tryptophan metabolism: 9, 15
- Fatty acid oxidation: 9, 8
- Thiamine metabolism: 9, 9
- Lysine metabolism: 8, 8
- Alanine and aspartate metabolism: 8, 8
- Glutamate metabolism: 7, 8
- Terpenoid backbone biosynthesis: 7, 5
- Glyoxylate and dicarboxylate metabolism: 7, 9
- Glutathione metabolism: 6, 4
- Urea cycle: 6, 7
- Cholesterol metabolism: 6, 5
- Fructose and mannose metabolism: 6, 6
- Propanoate metabolism: 5, 7
- Butanoate metabolism: 5, 5
- Biotin metabolism: 5, 6
- Squalene and cholesterol synthesis: 5, 6
- Starch and sucrose metabolism: 5, 4
- Unassigned: 5, 4
- Beta-alanine metabolism: 4, 3
- Drug metabolism: 4, 3
- Nucleotide salvage pathway: 4, 4
- Pentose and glucuronate interconversions: 3, 3
- Tetrahydrobiopterin metabolism: 3, 2
- Naphthalene degradation: 3, 1
- Inositol phosphate metabolism: 3, 1
- Tyrosine metabolism: 3, 5
- ROS detoxification: 3, 8
- Polycyclic aromatic hydrocarbon degradation: 2, 1
- Vitamin B6 metabolism: 2, 3
- Aminobenzoate degradation: 2, 2
- Methane metabolism: 2, 2
- Oxidative phosphorylation: 2, 5
- tRNA Charging: 2, 2
- Nitrogen metabolism: 2, 1
- Sulfur metabolism: 2, 4
- Benzoate degradation: 1, 1
- Miscellaneous: 1, 0
- Selenoamino acid metabolism: 1, 1
- Biosynthesis of siderophore group nonribosomal peptides: 1, 1
- Lipoate metabolism: 1, 2
- Others: 1, 1